# Cardiolipin Biosynthesis CL(18:2(9Z,12Z)/20:4(5Z,8Z,11Z,14Z)/18:2(9Z,12Z)/20:4(5Z,8Z,11Z,14Z)) (SMP0094923, PW095944)

Organism: Rattus norvegicus
Category: Metabolite Pathway / Metabolic

## Summary
Cardiolipin (CL) is an important component of the inner mitochondrial membrane where it constitutes about 20% of the total lipid composition. It is essential for the optimal function of numerous enzymes that are involved in mitochondrial energy metabolism (Wikipedia). Cardiolipin biosynthesis occurs mainly in the mitochondria, but there also exists an alternative synthesis route for CDP-diacylglycerol that takes place in the endoplasmic reticulum. This second route may supplement this pathway. All membrane-localized enzymes are coloured dark green in the image. First, dihydroxyacetone phosphate (or glycerone phosphate) from glycolysis is used by the cytosolic enzyme glycerol-3-phosphate dehydrogenase [NAD(+)] to synthesize sn-glycerol 3-phosphate. Second, the mitochondrial outer membrane enzyme glycerol-3-phosphate acyltransferase esterifies an acyl-group to the sn-1 position of sn-glycerol 3-phosphate to form 1-acyl-sn-glycerol 3-phosphate (lysophosphatidic acid or LPA). Third, the enzyme 1-acyl-sn-glycerol-3-phosphate acyltransferase converts LPA into phosphatidic acid (PA or 1,2-diacyl-sn-glycerol 3-phosphate) by esterifying an acyl-group to the sn-2 position of the glycerol backbone. PA is then transferred to the inner mitochondrial membrane to continue cardiolipin synthesis. Fourth, magnesium-dependent phosphatidate cytidylyltransferase catalyzes the conversion of PA into CDP-diacylglycerol. Fifth, CDP-diacylglycerol--glycerol-3-phosphate 3-phosphatidyltransferase synthesizes phosphatidylglycerophosphate (PGP). Sixth, phosphatidylglycerophosphatase and protein-tyrosine phosphatase dephosphorylates PGP to form phosphatidylglycerol (PG). Last, cardiolipin synthase catalyzes the synthesis of cardiolipin by transferring a phosphatidyl group from a second CDP-diacylglycerol to PG. It requires a divalent metal cation cofactor.

## Steps
1. NADH + Dihydroxyacetone phosphate + Hydrogen Ion => NAD + Glycerol 3-phosphate; catalysed by Glycerol-3-phosphate dehydrogenase [NAD(+)], cytoplasmic (Gpd1l)
2. Linoleoyl-CoA + Glycerol 3-phosphate => Coenzyme A + LPA(18:2(9Z,12Z)/0:0); catalysed by Glycerol-3-phosphate acyltransferase 2, mitochondrial (Gpat2)
3. Arachidonyl-CoA + LPA(18:2(9Z,12Z)/0:0) => Coenzyme A + PA(18:2(9Z,12Z)/20:4(5Z,8Z,11Z,14Z)); catalysed by 1-acylglycerol-3-phosphate O-acyltransferase 1
4. Transport: PA(18:2(9Z,12Z)/20:4(5Z,8Z,11Z,14Z)) [Mitochondrial Outer Membrane] => PA(18:2(9Z,12Z)/20:4(5Z,8Z,11Z,14Z)) [Mitochondrial Inner Membrane]
5. Cytidine triphosphate + PA(18:2(9Z,12Z)/20:4(5Z,8Z,11Z,14Z)) => CDP-DG(18:2(9Z,12Z)/20:4(5Z,8Z,11Z,14Z)) + Pyrophosphate; catalysed by Phosphatidate cytidylyltransferase (Cds2); EC 2.7.7.41
6. CDP-DG(18:2(9Z,12Z)/20:4(5Z,8Z,11Z,14Z)) + Glycerol 3-phosphate => Cytidine monophosphate + PGP(18:2(9Z,12Z)/20:4(5Z,8Z,11Z,14Z)); catalysed by CDP-diacylglycerol--glycerol-3-phosphate 3-phosphatidyltransferase (Pgs1); EC 2.7.8.5
7. Water + PGP(18:2(9Z,12Z)/20:4(5Z,8Z,11Z,14Z)) => PG(18:2(9Z,12Z)/20:4(5Z,8Z,11Z,14Z)) + Phosphate; catalysed by Phosphatidylglycerophosphatase and protein-tyrosine phosphatase 1 (Ptpmt1)
8. PG(18:2(9Z,12Z)/20:4(5Z,8Z,11Z,14Z)) + CDP-DG(18:2(9Z,12Z)/20:4(5Z,8Z,11Z,14Z)) => Cytidine monophosphate + CL(18:2(9Z,12Z)/20:4(5Z,8Z,11Z,14Z)/18:2(9Z,12Z)/20:4(5Z,8Z,11Z,14Z)); catalysed by Cardiolipin synthase (CMP-forming) (Crls1)

## Linked pathways
Glycolysis via Dihydroxyacetone phosphate

## Proteins
Phosphatidate cytidylyltransferase (Cds2, G3V8W2); Phosphatidylglycerophosphatase and protein-tyrosine phosphatase 1 (Ptpmt1, G3V7B6); CDP-diacylglycerol--glycerol-3-phosphate 3-phosphatidyltransferase (Pgs1, D4A5W8); Cardiolipin synthase (CMP-forming) (Crls1, Q5U2V5); Glycerol-3-phosphate dehydrogenase [NAD(+)] (Gpd1l, D3ZAP9); Glycerol-3-phosphate acyltransferase 2, mitochondrial (Gpat2, D3ZI76); 1-acylglycerol-3-phosphate O-acyltransferase 1

## Metabolites
Arachidonyl-CoA; CDP-DG(18:2(9Z,12Z)/20:4(5Z,8Z,11Z,14Z)); CL(18:2(9Z,12Z)/20:4(5Z,8Z,11Z,14Z)/18:2(9Z,12Z)/20:4(5Z,8Z,11Z,14Z)); Coenzyme A; Cytidine monophosphate; Cytidine triphosphate; Dihydroxyacetone phosphate; Glycerol 3-phosphate; Hydrogen Ion; LPA(18:2(9Z,12Z)/0:0); Linoleoyl-CoA; NAD; NADH; PA(18:2(9Z,12Z)/20:4(5Z,8Z,11Z,14Z)); PG(18:2(9Z,12Z)/20:4(5Z,8Z,11Z,14Z)); PGP(18:2(9Z,12Z)/20:4(5Z,8Z,11Z,14Z)); Phosphate; Pyrophosphate; Water

## References
PMID 15057822, PMID 22673903, PMID 15489334, PMID 15632090